Cardiolipin Biosynthesis CL(22:5(4Z,7Z,10Z,13Z,16Z)/22:5(4Z,7Z,10Z,13Z,16Z)/22:6(4Z,7Z,10Z,13Z,16Z,19Z)/22:6(4Z,7Z,10Z,13Z,16Z,19Z)) (SMP0029996, PW030874)

Organism: Homo sapiens
Category: Metabolic

Steps
1. NADH + Dihydroxyacetone phosphate + Hydrogen Ion => NAD + Glycerol 3-phosphate; catalyst: Glycerol-3-phosphate dehydrogenase [NAD(+)], cytoplasmic (GPD1)
2. Osbondoyl-CoA + Glycerol 3-phosphate => Coenzyme A + LPA(22:5(4Z,7Z,10Z,13Z,16Z)/0:0); catalyst: Glycerol-3-phosphate acyltransferase 1, mitochondrial (GPAM)
3. Osbondoyl-CoA + LPA(22:5(4Z,7Z,10Z,13Z,16Z)/0:0) => Coenzyme A + PA(22:5(4Z,7Z,10Z,13Z,16Z)/22:5(4Z,7Z,10Z,13Z,16Z)); catalyst: 1-acyl-sn-glycerol-3-phosphate acyltransferase epsilon (AGPAT5)
4. Cytidine triphosphate + PA(22:5(4Z,7Z,10Z,13Z,16Z)/22:5(4Z,7Z,10Z,13Z,16Z)) => CDP-DG(22:5(4Z,7Z,10Z,13Z,16Z)/22:5(4Z,7Z,10Z,13Z,16Z)) + Pyrophosphate; catalyst: Phosphatidate cytidylyltransferase 2 (CDS2); EC 2.7.7.41
5. CDP-DG(22:5(4Z,7Z,10Z,13Z,16Z)/22:5(4Z,7Z,10Z,13Z,16Z)) + Glycerol 3-phosphate => Cytidine monophosphate + PGP(22:5(4Z,7Z,10Z,13Z,16Z)/22:5(4Z,7Z,10Z,13Z,16Z)); catalyst: CDP-diacylglycerol--glycerol-3-phosphate 3-phosphatidyltransferase, mitochondrial (PGS1); EC 2.7.8.5
6. Water + PGP(22:5(4Z,7Z,10Z,13Z,16Z)/22:5(4Z,7Z,10Z,13Z,16Z)) => Phosphate + PG(22:5(4Z,7Z,10Z,13Z,16Z)/22:5(4Z,7Z,10Z,13Z,16Z)); catalyst: Phosphatidylglycerophosphatase and protein-tyrosine phosphatase 1 (PTPMT1)
7. CDP-DG(22:6(4Z,7Z,10Z,13Z,16Z,19Z)/22:6(4Z,7Z,10Z,13Z,16Z,19Z)) + PG(22:5(4Z,7Z,10Z,13Z,16Z)/22:5(4Z,7Z,10Z,13Z,16Z)) => Cytidine monophosphate + CL(22:5(4Z,7Z,10Z,13Z,16Z)/22:5(4Z,7Z,10Z,13Z,16Z)/22:6(4Z,7Z,10Z,13Z,16Z,19Z)/22:6(4Z,7Z,10Z,13Z,16Z,19Z)); catalyst: Cardiolipin synthase (CRLS1)

Linked pathways
Glycolysis via Dihydroxyacetone phosphate

Proteins
Phosphatidate cytidylyltransferase 2 (CDS2, O95674); Cardiolipin synthase (CRLS1, Q9UJA2); CDP-diacylglycerol--glycerol-3-phosphate 3-phosphatidyltransferase, mitochondrial (PGS1, Q32NB8); Glycerol-3-phosphate acyltransferase 1, mitochondrial (GPAM, Q9HCL2); Glycerol-3-phosphate dehydrogenase [NAD(+)], cytoplasmic (GPD1, P21695); Phosphatidylglycerophosphatase and protein-tyrosine phosphatase 1 (PTPMT1, Q8WUK0); 1-acyl-sn-glycerol-3-phosphate acyltransferase epsilon (AGPAT5, Q9NUQ2)

Metabolites
CDP-DG(22:5(4Z,7Z,10Z,13Z,16Z)/22:5(4Z,7Z,10Z,13Z,16Z)); CDP-DG(22:6(4Z,7Z,10Z,13Z,16Z,19Z)/22:6(4Z,7Z,10Z,13Z,16Z,19Z)); CL(22:5(4Z,7Z,10Z,13Z,16Z)/22:5(4Z,7Z,10Z,13Z,16Z)/22:6(4Z,7Z,10Z,13Z,16Z,19Z)/22:6(4Z,7Z,10Z,13Z,16Z,19Z)); Coenzyme A; Cytidine monophosphate; Cytidine triphosphate; Dihydroxyacetone phosphate; Glycerol 3-phosphate; Hydrogen Ion; LPA(22:5(4Z,7Z,10Z,13Z,16Z)/0:0); NAD; NADH; Osbondoyl-CoA; PA(22:5(4Z,7Z,10Z,13Z,16Z)/22:5(4Z,7Z,10Z,13Z,16Z)); PG(22:5(4Z,7Z,10Z,13Z,16Z)/22:5(4Z,7Z,10Z,13Z,16Z)); PGP(22:5(4Z,7Z,10Z,13Z,16Z)/22:5(4Z,7Z,10Z,13Z,16Z)); Phosphate; Pyrophosphate; Water

Summary
Cardiolipin (CL) is an important component of the inner mitochondrial membrane where it constitutes about 20% of the total lipid composition. It is essential for the optimal function of numerous enzymes that are involved in mitochondrial energy metabolism. (Wikipedia) Cardiolipin biosynthesis occurs mainly in the mitochondria, but there also exists an alternative synthesis route for CDP-diacylglycerol that takes place in the endoplasmic reticulum. This second route may supplement this pathway. All membrane-localized enzymes are coloured dark green in the image. First, dihydroxyacetone phosphate (or glycerone phosphate) from glycolysis is used by the cytosolic enzyme glycerol-3-phosphate dehydrogenase [NAD(+)] to synthesize sn-glycerol 3-phosphate. Second, the mitochondrial outer membrane enzyme glycerol-3-phosphate acyltransferase esterifies an acyl-group to the sn-1 position of sn-glycerol 3-phosphate to form 1-acyl-sn-glycerol 3-phosphate (lysophosphatidic acid or LPA). Third, the enzyme 1-acyl-sn-glycerol-3-phosphate acyltransferase converts LPA into phosphatidic acid (PA or 1,2-diacyl-sn-glycerol 3-phosphate) by esterifying an acyl-group to the sn-2 position of the glycerol backbone. PA is then transferred to the inner mitochondrial membrane to continue cardiolipin synthesis. Fourth, magnesium-dependent phosphatidate cytidylyltransferase catalyzes the conversion of PA into CDP-diacylglycerol. Fifth, CDP-diacylglycerol--glycerol-3-phosphate 3-phosphatidyltransferase synthesizes phosphatidylglycerophosphate (PGP). Sixth, phosphatidylglycerophosphatase and protein-tyrosine phosphatase dephosphorylates PGP to form phosphatidylglycerol (PG). Last, cardiolipin synthase catalyzes the synthesis of cardiolipin by transferring a phosphatidyl group from a second CDP-diacylglycerol to PG. It requires a divalent metal cation cofactor.

References
PMID 16678169, PMID 21173190, PMID 22409430, PMID 18238778, PMID 16460752, PMID 24549054, PMID 7772607, PMID 14702039, PMID 17974005